AGORA2 Escherichia coli O157 H str 493 89: Aminosugar metabolism
Organism: Escherichia coli O157 H str 493 89
13 reactions and 13 genes.

1. N-Acetylneuraminate lyase (ACNML), EC 4.1.3.3
   N-acetylneuraminate → N-acetyl-D-mannosamine + Pyruvate  (cytosol)
   Genes: KEQ_RS0103710

2. N-Acetyl-D-Mannosamine Kinase (AMANK), EC 2.7.1.60
   N-acetyl-D-mannosamine + ATP → N-acetyl-D-mannosamine 6-phosphate(2-) + ADP + H+  (cytosol)
   Genes: KEQ_RS0103695

3. N-acetylmannosamine 6-phosphate epimerase (AMANAPEr), EC 5.1.3.9
   N-acetyl-D-mannosamine 6-phosphate(2-) ⇌ N-acetyl-D-glucosamine 6-phosphate(2-)  (cytosol)
   Genes: KEQ_RS0103700

4. N-Acetylglucosamine-6-Phosphate Deacetylase (AGDC), EC 3.5.1.25
   N-acetyl-D-glucosamine 6-phosphate(2-) + H2O → Acetate + D-Glucosamine 6-phosphate  (cytosol)
   Genes: KEQ_RS0122745

5. Glucosamine-6-Phosphate Deaminase (G6PDA), EC 3.5.99.6
   D-Glucosamine 6-phosphate + H2O → D-Fructose 6-phosphate + Ammonium  (cytosol)
   Genes: KEQ_RS0122750

6. Glutamine-Fructose-6-Phosphate Transaminase (GF6PTA), EC 2.6.1.16
   D-Fructose 6-phosphate + L-glutamine → D-Glucosamine 6-phosphate + L-glutamate  (cytosol)
   Genes: 926027.3.2551.peg

7. UDP-N-acetyl-D-glucosamine 2-epimerase (Hydrolysis) (UAG2EMA), EC 3.2.1.183, 5.1.3.14, 5.1.3.7
   H2O + UDP-N-acetyl-alpha-D-glucosamine(2-) ⇌ N-acetyl-D-mannosamine + H+ + UDP  (cytosol)
   Genes: KEQ_RS0100325

8. UDP-N-Acetylglucosamine Diphosphorylase (UAGDP), EC 2.7.7.23
   N-Acetyl-D-glucosamine 1-phosphate + H+ + UTP → Diphosphate + UDP-N-acetyl-alpha-D-glucosamine(2-)  (cytosol)
   Genes: 926027.3.2552_5_4.peg

9. UDP-N-acetylglucosamine 2-epimerase (UAG2E), EC 5.1.3.14
   UDP-N-acetyl-alpha-D-glucosamine(2-) ⇌ UDP-N-acetyl-D-mannosamine  (cytosol)
   Genes: KEQ_RS0100325

10. UDP-N-acetyl-D-mannosamine oxidoreductase (UACMAMO), EC 1.1.1.336
   H2O + 2 NAD+ + UDP-N-acetyl-D-mannosamine → 3 H+ + 2 NADH + UDP-N-acetyl-D-mannosaminouronate  (cytosol)
   Genes: KEQ_RS0100330

11. UDP-N-Acetylglucosamine 4-Epimerase (UAG4E), EC 5.1.3.7
   UDP-N-acetyl-alpha-D-glucosamine(2-) ⇌ UDP-N-acetyl-D-galactosamine(2-)  (cytosol)
   Genes: KEQ_RS0124265 or (KEQ_RS0118795 or KEQ_RS0124265)

12. UDP-N-acetylglucosamine acyltransferase (UAGAAT), EC 2.3.1.129
   (R)-3-Hydroxytetradecanoyl-[acyl-carrier protein] + UDP-N-acetyl-alpha-D-glucosamine(2-) ⇌ acyl carrier protein + UDP-3-O-(3-hydroxytetradecanoyl)-N-acetylglucosamine  (cytosol)
   Genes: KEQ_RS0104675

13. UDP-N-acetylglucosamine 1-carboxyvinyltransferase (EC 2.5.1.7) (UAGCVT_r)
   Phosphoenolpyruvate + UDP-N-acetyl-alpha-D-glucosamine(2-) ⇌ phosphate + UDP-N-acetyl-3-O-(1-carboxyvinyl)-D-glucosamine  (cytosol)
   Genes: KEQ_RS0103560

Genes: KEQ_RS0103710, KEQ_RS0122745, KEQ_RS0103700, KEQ_RS0103695, KEQ_RS0122750, 926027.3.2551.peg, KEQ_RS0100330, KEQ_RS0100325, KEQ_RS0124265, KEQ_RS0118795, KEQ_RS0104675, KEQ_RS0103560, 926027.3.2552_5_4.peg